ecoli (jotech/gapseq): pentose phosphate pathway (non-oxidative branch) II
Organism: an organism or community that the file does not name
18 reactions and 10 genes.

reaction | equation | compartment | EC | gene rule | PMID
rxn00551_c0: diphosphate:D-fructose-6-phosphate 1-phosphotransferase | PPi + D-fructose-6-phosphate -> Phosphate + H+ + D-fructose-1,6-bisphosphate | cytosol | 2.7.1.90 | NP_418351.1 | -
rxn00786_c0: D-fructose-1,6-bisphosphate D-glyceraldehyde-3-phosphate-lyase (glycerone-phosphate-forming) | D-fructose-1,6-bisphosphate <-> Glycerone-phosphate + Glyceraldehyde3-phosphate | cytosol | 4.1.2.13 | NP_416599.2 or NP_416600.4 or NP_417400.1 or NP_417606.1 | -
rxn01334_c0: Sedoheptulose 1,7-bisphosphate D-glyceraldehyde-3-phosphate-lyase | Sedoheptulose 1,7-bisphosphate <-> Glycerone-phosphate + D-Erythrose4-phosphate | cytosol | 4.1.2.13 | NP_416599.2 or NP_416600.4 or NP_417400.1 or NP_417606.1 | -
rxn01870_c0: D-Fructose 1-phosphate D-glyceraldehyde-3-phosphate-lyase | D-fructose-1-phosphate <-> Glycerone-phosphate + D-Glyceraldehyde | cytosol | 4.1.2.13 | NP_416599.2 or NP_416600.4 or NP_417400.1 or NP_417606.1 | -
rxn15116_c0: beta-D-fructose-1,6-bisphosphate D-glyceraldehyde-3-phosphate-lyase (glycerone-phosphate-forming) | 1,6-di-O-phosphonato-beta-D-fructofuranose <-> Glycerone-phosphate + Glyceraldehyde3-phosphate | cytosol | 4.1.2.13 | NP_416599.2 or NP_416600.4 or NP_417400.1 or NP_417606.1 | -
rxn00785_c0: D-Fructose 6-phosphate:D-glyceraldehyde-3-phosphate glycolaldehyde transferase | D-fructose-6-phosphate + Glyceraldehyde3-phosphate <-> D-Xylulose5-phosphate + D-Erythrose4-phosphate | cytosol | 2.2.1.1 | NP_416960.1 or YP_026188.1 | -
rxn01116_c0: D-Ribulose-5-phosphate 3-epimerase | D-Ribulose5-phosphate <-> D-Xylulose5-phosphate | cytosol | 5.1.3.1 | NP_417845.1 | -
rxn01200_c0: Sedoheptulose-7-phosphate:D-glyceraldehyde-3-phosphate glycolaldehyde transferase | Glyceraldehyde3-phosphate + Sedoheptulose7-phosphate <-> ribose-5-phosphate + D-Xylulose5-phosphate | cytosol | 2.2.1.1 | NP_416960.1 or YP_026188.1 | -
rxn00777_c0: D-ribose-5-phosphate aldose-ketose-isomerase | ribose-5-phosphate <-> D-Ribulose5-phosphate | cytosol | 5.3.1.6 | NP_417389.1 or NP_418514.1 | -
rxn15114_c0: D-ribose-5-phosphate aldose-ketose-isomerase | alpha-D-Ribose 5-phosphate <-> D-Ribulose5-phosphate | cytosol | 5.3.1.6 | NP_417389.1 or NP_418514.1 | -
rxn04443_c0: sedoheptulose-7-phosphate:D-glyceraldehyde-3-phosphate glycolaldehydetransferase | ribose-5-phosphate + Aminofructose 6-phosphate <-> Sedoheptulose7-phosphate + Iminoerythrose 4-phosphate | cytosol | 2.2.1.1 | NP_416960.1 or YP_026188.1 | -
rxn04678_c0: D-Sedoheptulose-7-phosphate:thiamin diphosphate glycolaldehydetransferase | TPP + Sedoheptulose7-phosphate <-> ribose-5-phosphate + 2-(1,2-Dihydroxyethyl)-TPP | cytosol | 2.2.1.1 | NP_416960.1 or YP_026188.1 | -
rxn04676_c0: D-xylulose-5-phosphate:thiamin diphosphate glycolaldehydetransferase | TPP + D-Xylulose5-phosphate <-> Glyceraldehyde3-phosphate + 2-(1,2-Dihydroxyethyl)-TPP | cytosol | 2.2.1.1 | NP_416960.1 or YP_026188.1 | -
rxn15228_c0: Sedoheptulose-7-phosphate:D-glyceraldehyde-3-phosphate glycolaldehyde transferase | Glyceraldehyde3-phosphate + Sedoheptulose7-phosphate <-> D-Xylulose5-phosphate + alpha-D-Ribose 5-phosphate | cytosol | 2.2.1.1 | NP_416960.1 or YP_026188.1 | -
rxn15271_c0: beta-D-Fructose 6-phosphate:D-glyceraldehyde-3-phosphate glycolaldehyde transferase | Glyceraldehyde3-phosphate + 6-O-phosphonato-beta-D-fructofuranose <-> D-Xylulose5-phosphate + D-Erythrose4-phosphate | cytosol | 2.2.1.1 | NP_416960.1 or YP_026188.1 | -
rxn15630_c0: sedoheptulose-7-phosphate:D-glyceraldehyde-3-phosphate glycolaldehydetransferase | Aminofructose 6-phosphate + alpha-D-Ribose 5-phosphate <-> Sedoheptulose7-phosphate + Iminoerythrose 4-phosphate | cytosol | 2.2.1.1 | NP_416960.1 or YP_026188.1 | -
rxn15640_c0: D-Sedoheptulose-7-phosphate:thiamin diphosphate glycolaldehydetransferase | TPP + Sedoheptulose7-phosphate <-> 2-(1,2-Dihydroxyethyl)-TPP + alpha-D-Ribose 5-phosphate | cytosol | 2.2.1.1 | NP_416960.1 or YP_026188.1 | -
rxn15298_c0: diphosphate:beta-D-fructose-6-phosphate 1-phosphotransferase | PPi + 6-O-phosphonato-beta-D-fructofuranose -> Phosphate + H+ + 1,6-di-O-phosphonato-beta-D-fructofuranose | cytosol | 2.7.1.90 | NP_418351.1 | -

Genes: NP_418351.1, NP_417389.1, NP_418514.1, NP_416960.1, YP_026188.1, NP_416599.2, NP_416600.4, NP_417400.1, NP_417606.1, NP_417845.1